spermine and spermidine degradation I in an organism or community that the file does not name
Subsystem of filtered-Reactions.tbl (DriesClose/Validation-PaRMMoSaHN), a genome-scale metabolic model of an organism or community that the file does not name. It holds 5 reactions and 1 gene.

1. acetyl-CoA:putrescine N-acetyltransferase (rxn00855_c0), EC 2.3.1.57
   Acetyl-CoA + Putrescine → H+ + CoA + N-Acetylputrescine  (cytosol)
   Genes: KDHFCO_04605

2. Spermidine acetyltransferase (rxn09264_c0), EC 2.3.1.57
   Acetyl-CoA + Spermidine → H+ + CoA + N1-Acetylspermidine  (cytosol)
   Genes: KDHFCO_04605

3. Spermidine acetyltransferase (N8) (rxn09265_c0), EC 2.3.1.57
   Acetyl-CoA + Spermidine → H+ + CoA + N8-Acetylspermidine  (cytosol)
   Genes: KDHFCO_04605

4. diamine transaminase (rxn09880_c0), EC 2.3.1.57
   Acetyl-CoA + Spermine → H+ + CoA + N1-Acetylspermine  (cytosol)
   Genes: KDHFCO_04605

5. Spermidine acetyltransferase (spermine) (rxn09949_c0), EC 2.3.1.57
   2 Acetyl-CoA + Spermine → 2 H+ + 2 CoA + N1,N12-Diacetylspermine  (cytosol)
   Genes: KDHFCO_04605